A KEGG organism pathway
Organism: Fervidibacter sacchari (Prokaryotes > Bacteria > Bacteria incertae sedis > Fervidibacter) (part 2 of 6)
Genes are placed on KEGG's reference pathway by orthology. The organism may not use every step.

Reaction sequence 14
3. Quinolinate <=> Nicotinate D-ribonucleotide. Nicotinate D-ribonucleotide + Diphosphate + CO2 <=> Quinolinate + 5-Phospho-alpha-D-ribose 1-diphosphate (R03348, EC 2.4.2.19). Catalysed by nicotinate-nucleotide pyrophosphorylase (carboxylating): nadC (Q2T83_01225).
4. Nicotinate D-ribonucleotide <=> Deamino-NAD+. ATP + Nicotinate D-ribonucleotide <=> Diphosphate + Deamino-NAD+ (R03005, EC 2.7.7.18). Catalysed by nicotinate-nucleotide adenylyltransferase: Q2T83_02890, nadD (Q2T83_14715).
5. Deamino-NAD+ <=> NAD+. ATP + Deamino-NAD+ + L-Glutamine + H2O <=> AMP + Diphosphate + NAD+ + L-Glutamate (R00257, EC 6.3.5.1). Catalysed by NAD+ synthase (glutamine-hydrolysing): Q2T83_14330.

Reaction sequence 15
1. Pantothenate <=> D-4'-Phosphopantothenate. ATP + Pantothenate <=> ADP + D-4'-Phosphopantothenate (R03018, EC 2.7.1.33). Catalysed by type III pantothenate kinase: Q2T83_13700.
2. D-4'-Phosphopantothenate <=> (R)-4'-Phosphopantothenoyl-L-cysteine. CTP + D-4'-Phosphopantothenate + L-Cysteine <=> CMP + Diphosphate + (R)-4'-Phosphopantothenoyl-L-cysteine (R04231, EC 6.3.2.5). Catalysed by phosphopantothenoylcysteine decarboxylase / phosphopantothenate---cysteine ligase: coaBC (Q2T83_03170).
3. (R)-4'-Phosphopantothenoyl-L-cysteine <=> Pantetheine 4'-phosphate. (R)-4'-Phosphopantothenoyl-L-cysteine <=> Pantetheine 4'-phosphate + CO2 (R03269, EC 4.1.1.36). Catalysed by phosphopantothenoylcysteine decarboxylase / phosphopantothenate---cysteine ligase: coaBC.
4. Pantetheine 4'-phosphate <=> Dephospho-CoA. ATP + Pantetheine 4'-phosphate <=> Diphosphate + Dephospho-CoA (R03035, EC 2.7.7.3). Catalysed by pantetheine-phosphate adenylyltransferase: coaD (Q2T83_00400).
5. Dephospho-CoA <=> CoA. ATP + Dephospho-CoA <=> ADP + CoA (R00130, EC 2.7.1.24). Catalysed by dephospho-CoA kinase: coaE (Q2T83_16970).

Reaction sequence 16
1. GTP <=> (8S)-3',8-Cyclo-7,8-dihydroguanosine 5'-triphosphate. GTP + S-Adenosyl-L-methionine + Reduced acceptor <=> (8S)-3',8-Cyclo-7,8-dihydroguanosine 5'-triphosphate + 5'-Deoxyadenosine + L-Methionine + Acceptor (R09394, EC 4.1.99.22). Catalysed by GTP 3',8-cyclase: moaA (Q2T83_04170).
2. (8S)-3',8-Cyclo-7,8-dihydroguanosine 5'-triphosphate <=> Precursor Z. (8S)-3',8-Cyclo-7,8-dihydroguanosine 5'-triphosphate + H2O <=> Precursor Z + Diphosphate (R11372, EC 4.6.1.17). Catalysed by cyclic pyranopterin monophosphate synthase: moaC (Q2T83_11970).
3. Precursor Z <=> Molybdopterin. Precursor Z + 2 Thiocarboxy-[sulfur-carrier protein] <=> Molybdopterin + 2 Sulfur-carrier protein (R09395, EC 2.8.1.12). Catalysed by MoaE-MoaD fusion protein: Q2T83_03260.
4. Molybdopterin <=> Adenylated molybdopterin. ATP + Molybdopterin <=> Diphosphate + Adenylated molybdopterin (R09726, EC 2.7.7.75). Catalysed by molybdopterin adenylyltransferase: Q2T83_13975.
5. Adenylated molybdopterin <=> Molybdoenzyme molybdenum cofactor. Adenylated molybdopterin + Molybdate <=> Molybdoenzyme molybdenum cofactor + AMP + H2O (R09735, EC 2.10.1.1). Catalysed by molybdopterin molybdotransferase: Q2T83_03970, Q2T83_14180.

Reaction sequence 17 (genes listed for only part of it)
1. Glycine + NAD+ <=> ADP-5-ethyl-4-methylthiazole-2-carboxylate. NAD+ + Glycine + Hydrogen sulfide <=> Nicotinamide + ADP-5-ethyl-4-methylthiazole-2-carboxylate + 3 H2O (R12026, EC 2.4.2.59). Catalysed by sulfide-dependent adenosine diphosphate thiazole synthase: Q2T83_00155.
2. ADP-5-ethyl-4-methylthiazole-2-carboxylate <=> 2-(2-Carboxy-4-methylthiazol-5-yl)ethyl phosphate. Reaction R10711. No gene is listed for this step.
3. New starting compound: Aminoimidazole ribotide <=> 4-Amino-2-methyl-5-(phosphooxymethyl)pyrimidine. Aminoimidazole ribotide + S-Adenosyl-L-methionine <=> 4-Amino-2-methyl-5-(phosphooxymethyl)pyrimidine + 5'-Deoxyadenosine + L-Methionine + Formate + CO (R03472, EC 4.1.99.17). Catalysed by phosphomethylpyrimidine synthase: thiC (Q2T83_03265).
4. 4-Amino-2-methyl-5-(phosphooxymethyl)pyrimidine <=> 4-Amino-5-hydroxymethyl-2-methylpyrimidine diphosphate. ATP + 4-Amino-2-methyl-5-(phosphooxymethyl)pyrimidine <=> ADP + 4-Amino-5-hydroxymethyl-2-methylpyrimidine diphosphate (R04509, EC 2.7.4.7). Catalysed by hydroxymethylpyrimidine/phosphomethylpyrimidine kinase: thiD (Q2T83_11725).
5. 4-Amino-5-hydroxymethyl-2-methylpyrimidine diphosphate + 2-(2-Carboxy-4-methylthiazol-5-yl)ethyl phosphate <=> Thiamin monophosphate. 4-Amino-5-hydroxymethyl-2-methylpyrimidine diphosphate + 2-(2-Carboxy-4-methylthiazol-5-yl)ethyl phosphate <=> Thiamin monophosphate + Diphosphate + CO2 (R10712, EC 2.5.1.3). Catalysed by thiamine-phosphate pyrophosphorylase: thiE (Q2T83_04370).
6. Thiamin monophosphate <=> Thiamin diphosphate. ATP + Thiamin monophosphate <=> ADP + Thiamin diphosphate (R00617, EC 2.7.4.16). Catalysed by thiamine-monophosphate kinase: thiL (Q2T83_04365).

Reaction sequence 18
1. IMP <=> N6-(1,2-Dicarboxyethyl)-AMP. GTP + IMP + L-Aspartate <=> GDP + Orthophosphate + N6-(1,2-Dicarboxyethyl)-AMP (R01135, EC 6.3.4.4). Catalysed by adenylosuccinate synthase: Q2T83_13015.
2. N6-(1,2-Dicarboxyethyl)-AMP <=> AMP. N6-(1,2-Dicarboxyethyl)-AMP <=> Fumarate + AMP (R01083, EC 4.3.2.2). Catalysed by adenylosuccinate lyase: purB.
3. AMP <=> ADP. ATP + AMP <=> 2 ADP (R00127, EC 2.7.4.3). Catalysed by adenylate kinase: Q2T83_08310.
4. ADP <=> ATP. ATP + NDP <=> ADP + Nucleoside triphosphate (R00331, EC 2.7.4.6). Catalysed by nucleoside-diphosphate kinase: ndk.

Reaction sequence 19
1. L-Arginine <=> Agmatine. L-Arginine <=> Agmatine + CO2 (R00566, EC 4.1.1.19). Catalysed by arginine decarboxylase: Q2T83_15430.
2. Agmatine <=> Putrescine. Agmatine + H2O <=> Putrescine + Urea (R01157, EC 3.5.3.11). Catalysed by agmatinase: speB (Q2T83_05175).
3. New starting compound: S-Adenosyl-L-methionine <=> S-Adenosylmethioninamine. S-Adenosyl-L-methionine + H+ <=> S-Adenosylmethioninamine + CO2 (R00178, EC 4.1.1.50). Catalysed by S-adenosylmethionine decarboxylase: speD (Q2T83_15435).
4. S-Adenosylmethioninamine + Putrescine <=> Spermidine. S-Adenosylmethioninamine + Putrescine <=> 5'-Methylthioadenosine + Spermidine (R01920, EC 2.5.1.16). Catalysed by spermidine synthase: speE (Q2T83_15440).

Reaction sequence 20
1. Glycine + Lipoylprotein <=> [Protein]-S8-aminomethyldihydrolipoyllysine + CO2 (R03425, EC 1.4.4.2). Catalysed by glycine cleavage system P protein (glycine dehydrogenase) subunit 1: gcvPA (Q2T83_03580); glycine cleavage system P protein (glycine dehydrogenase) subunit 2: gcvPB (Q2T83_00535).
2. [Protein]-S8-aminomethyldihydrolipoyllysine + Tetrahydrofolate <=> Dihydrolipoylprotein + 5,10-Methylenetetrahydrofolate + Ammonia (R04125, EC 2.1.2.10). Catalysed by glycine cleavage system T protein (aminomethyltransferase): gcvT (Q2T83_15135).
3. Dihydrolipoylprotein <=> Lipoylprotein. Dihydrolipoylprotein + NAD+ <=> Lipoylprotein + NADH + H+ (R03815, EC 1.8.1.4). Catalysed by dihydrolipoyl dehydrogenase: lpdA (Q2T83_14135).
4. From the substrate of step 2: Glycine + Tetrahydrofolate <=> Ammonia + 5,10-Methylenetetrahydrofolate. Glycine + Tetrahydrofolate + NAD+ <=> 5,10-Methylenetetrahydrofolate + Ammonia + CO2 + NADH + H+ (R01221, EC 1.4.1.27). Catalysed by glycine cleavage system P protein (glycine dehydrogenase) subunit 1: gcvPA; glycine cleavage system P protein (glycine dehydrogenase) subunit 2: gcvPB; dihydrolipoyl dehydrogenase: lpdA; glycine cleavage system T protein (aminomethyltransferase): gcvT; glycine cleavage system H protein: gcvH (Q2T83_03575).

Reaction sequence 21
1. 3-Methyl-2-oxobutanoic acid + Acetyl-CoA <=> alpha-Isopropylmalate. alpha-Isopropylmalate + CoA <=> Acetyl-CoA + 3-Methyl-2-oxobutanoic acid + H2O (R01213, EC 2.3.3.13). Catalysed by 2-isopropylmalate synthase: cimA (Q2T83_02355), Q2T83_15745.
2. alpha-Isopropylmalate => (2R,3S)-3-Isopropylmalate. alpha-Isopropylmalate <=> 2-Isopropylmaleate + H2O (R03968, EC 4.2.1.33). Catalysed by 3-isopropylmalate/(R)-2-methylmalate dehydratase large subunit: leuC (Q2T83_15850); 3-isopropylmalate/(R)-2-methylmalate dehydratase small subunit: leuD (Q2T83_12555). Then: (2R,3S)-3-Isopropylmalate <=> 2-Isopropylmaleate + H2O (R04001, EC 4.2.1.33). Catalysed by 3-isopropylmalate/(R)-2-methylmalate dehydratase large subunit: leuC; 3-isopropylmalate/(R)-2-methylmalate dehydratase small subunit: leuD.
3. (2R,3S)-3-Isopropylmalate <=> 4-Methyl-2-oxopentanoate. (2R,3S)-3-Isopropylmalate + NAD+ <=> (2S)-2-Isopropyl-3-oxosuccinate + NADH + H+ (R04426, EC 1.1.1.85). Catalysed by 3-isopropylmalate dehydrogenase: Q2T83_02215. Then: 4-Methyl-2-oxopentanoate + CO2 <=> (2S)-2-Isopropyl-3-oxosuccinate (R01652). Non-enzymatic.

Reaction sequence 22 (genes listed for only part of it)
1. Acetyl-CoA <=> Malonyl-CoA. ATP + Acetyl-CoA + HCO3- <=> ADP + Orthophosphate + Malonyl-CoA (R00742, EC 6.4.1.2). Catalysed by acetyl-CoA carboxylase, biotin carboxylase subunit: accC (Q2T83_13675); acetyl-CoA carboxylase carboxyl transferase subunit alpha: Q2T83_17300; acetyl-CoA carboxylase carboxyl transferase subunit beta: Q2T83_09655; acetyl-CoA carboxylase biotin carboxyl carrier protein: Q2T83_05400, Q2T83_13685.
2. Malonyl-CoA <=> Malonyl-[acyl-carrier protein]. Malonyl-CoA + Acyl-carrier protein <=> CoA + Malonyl-[acyl-carrier protein] (R01626, EC 2.3.1.39). Catalysed by [acyl-carrier-protein] S-malonyltransferase: fabD (Q2T83_05305).
3. From the substrate of step 1: Acetyl-CoA <=> Acetyl-[acyl-carrier protein]. Reaction R01624. No gene is listed for this step.
4. Acetyl-[acyl-carrier protein] + Malonyl-[acyl-carrier protein] <=> Acetoacetyl-[acp]. Reaction R04355 (fabF), as in step 1 of reaction sequence 1.
- Alternative to steps 3-4: Acetyl-CoA + Malonyl-[acyl-carrier protein] <=> Acetoacetyl-[acp]. Acetyl-CoA + Malonyl-[acyl-carrier protein] <=> Acetoacetyl-[acp] + CoA + CO2 (R10707, EC 2.3.1.180). Catalysed by 3-oxoacyl-[acyl-carrier-protein] synthase III: Q2T83_05270.

Reaction sequence 23
1. D-Glucose 1-phosphate <=> dTDP-glucose. dTTP + D-Glucose 1-phosphate <=> Diphosphate + dTDP-glucose (R02328, EC 2.7.7.24). Catalysed by glucose-1-phosphate thymidylyltransferase: Q2T83_11405.
2. dTDP-glucose <=> dTDP-4-oxo-6-deoxy-D-glucose. dTDP-glucose <=> dTDP-4-oxo-6-deoxy-D-glucose + H2O (R06513, EC 4.2.1.46). Catalysed by dTDP-glucose 4,6-dehydratase: Q2T83_05440, rfbB (Q2T83_15565).
3. dTDP-4-oxo-6-deoxy-D-glucose <=> dTDP-4-dehydro-beta-L-rhamnose (R06514, EC 5.1.3.13). Catalysed by dTDP-4-dehydrorhamnose 3,5-epimerase: Q2T83_15015.
4. dTDP-4-dehydro-beta-L-rhamnose <=> dTDP-L-rhamnose. dTDP-L-rhamnose + NADP+ <=> dTDP-4-dehydro-beta-L-rhamnose + NADPH + H+ (R02777, EC 1.1.1.133). Catalysed by dTDP-4-dehydrorhamnose reductase: rfbD (Q2T83_08025).

Reaction sequence 24 (genes listed for only part of it)
1. D-Glucose 1-phosphate <=> UDP-glucose. UTP + D-Glucose 1-phosphate <=> Diphosphate + UDP-glucose (R00289, EC 2.7.7.9). Catalysed by UTP--glucose-1-phosphate uridylyltransferase: Q2T83_01950, Q2T83_05760.
2. UDP-glucose <=> Amylose. Reaction R00292. No gene is listed for this step.
3. From the substrate of step 1: D-Glucose 1-phosphate <=> ADP-glucose. ATP + D-Glucose 1-phosphate <=> Diphosphate + ADP-glucose (R00948, EC 2.7.7.27). Catalysed by glucose-1-phosphate adenylyltransferase: glgC (Q2T83_11390).
4. ADP-glucose <=> Amylose. ADP-glucose + Amylose <=> ADP + Amylose (R02421, EC 2.4.1.21). Catalysed by starch synthase: glgA (Q2T83_06860).
5. Amylose <=> Starch (R02110, EC 2.4.1.18). Catalysed by 1,4-alpha-glucan branching enzyme: glgB (Q2T83_08500).

Reaction sequence 25 (genes listed for only part of it)
1. D-Ribulose 5-phosphate <=> D-Arabinose 5-phosphate. D-Arabinose 5-phosphate <=> D-Ribulose 5-phosphate (R01530, EC 5.3.1.13). Catalysed by arabinose-5-phosphate isomerase: Q2T83_14105.
2. D-Arabinose 5-phosphate <=> 3-Deoxy-D-manno-octulosonate 8-phosphate. 3-Deoxy-D-manno-octulosonate 8-phosphate + Orthophosphate <=> Phosphoenolpyruvate + D-Arabinose 5-phosphate + H2O (R03254, EC 2.5.1.55). Catalysed by 2-dehydro-3-deoxyphosphooctonate aldolase (KDO 8-P synthase): kdsA (Q2T83_17730).
3. 3-Deoxy-D-manno-octulosonate 8-phosphate <=> 3-Deoxy-D-manno-octulosonate. Reaction R03350. No gene is listed for this step.
4. 3-Deoxy-D-manno-octulosonate <=> CMP-3-deoxy-D-manno-octulosonate. CTP + 3-Deoxy-D-manno-octulosonate <=> Diphosphate + CMP-3-deoxy-D-manno-octulosonate (R03351, EC 2.7.7.38). Catalysed by 3-deoxy-manno-octulosonate cytidylyltransferase (CMP-KDO synthetase): kdsB (Q2T83_15505).

Reaction sequence 26
1. L-Glutamate <=> L-Glutamyl 5-phosphate. ATP + L-Glutamate <=> ADP + L-Glutamyl 5-phosphate (R00239, EC 2.7.2.11). Catalysed by glutamate 5-kinase: proB (Q2T83_11730).
2. L-Glutamyl 5-phosphate <=> L-Glutamate 5-semialdehyde. L-Glutamate 5-semialdehyde + Orthophosphate + NADP+ <=> L-Glutamyl 5-phosphate + NADPH + H+ (R03313, EC 1.2.1.41). Catalysed by glutamate-5-semialdehyde dehydrogenase: Q2T83_02315.
3. L-Glutamate 5-semialdehyde <=> (S)-1-Pyrroline-5-carboxylate. L-Glutamate 5-semialdehyde <=> (S)-1-Pyrroline-5-carboxylate + H2O (R03314). Non-enzymatic.
4. (S)-1-Pyrroline-5-carboxylate <=> L-Proline. L-Proline + NADP+ <=> (S)-1-Pyrroline-5-carboxylate + NADPH + H+ (R01251, EC 1.5.1.2). Catalysed by pyrroline-5-carboxylate reductase: proC (Q2T83_12560).

Reaction sequence 27
1. Carbamoyl phosphate + L-Ornithine <=> L-Citrulline. Carbamoyl phosphate + L-Ornithine <=> Orthophosphate + L-Citrulline (R01398, EC 2.1.3.3). Catalysed by ornithine carbamoyltransferase: argF (Q2T83_13350).
2. L-Citrulline + L-Aspartate <=> N-(L-Arginino)succinate. ATP + L-Citrulline + L-Aspartate <=> AMP + Diphosphate + N-(L-Arginino)succinate (R01954, EC 6.3.4.5). Catalysed by argininosuccinate synthase: Q2T83_15000.
3. N-(L-Arginino)succinate <=> L-Arginine + Fumarate. N-(L-Arginino)succinate <=> Fumarate + L-Arginine (R01086, EC 4.3.2.1). Catalysed by argininosuccinate lyase: argH (Q2T83_09470).

Reaction sequence 28
1. L-Serine <=> O-Acetyl-L-serine. L-Serine + Acetyl-CoA <=> O-Acetyl-L-serine + CoA (R00586, EC 2.3.1.30). Catalysed by serine O-acetyltransferase: cysE (Q2T83_11715).
2. O-Acetyl-L-serine + Hydrogen sulfide <=> L-Cysteine. O-Acetyl-L-serine + Hydrogen sulfide <=> L-Cysteine + Acetate (R00897, EC 2.5.1.47). Catalysed by cysteine synthase: cysK (Q2T83_11415).

Reaction sequence 29
1. alpha-D-Galactose <=> alpha-D-Galactose 1-phosphate. ATP + alpha-D-Galactose <=> ADP + alpha-D-Galactose 1-phosphate (R01092, EC 2.7.1.6). Catalysed by galactokinase: Q2T83_04865, galK (Q2T83_14440), Q2T83_16715.
2. alpha-D-Galactose 1-phosphate <=> UDP-alpha-D-galactose. UDP-glucose + alpha-D-Galactose 1-phosphate <=> D-Glucose 1-phosphate + UDP-alpha-D-galactose (R00955, EC 2.7.7.12). Catalysed by UDPglucose--hexose-1-phosphate uridylyltransferase: galT (Q2T83_06265), galT (Q2T83_11375).

Reaction sequence 30
1. Phosphoenolpyruvate + CO2 <=> Oxaloacetate. Orthophosphate + Oxaloacetate <=> H2O + Phosphoenolpyruvate + CO2 (R00345, EC 4.1.1.31). Catalysed by phosphoenolpyruvate carboxylase: ppcA (Q2T83_10940).
2. Oxaloacetate <=> (S)-Malate. (S)-Malate + NAD+ <=> Oxaloacetate + NADH + H+ (R00342, EC 1.1.1.37). Catalysed by malate dehydrogenase: mdh (Q2T83_03960).

Reaction sequence 31
1. UDP-glucose <=> UDP-glucuronate. UDP-glucose + H2O + 2 NAD+ <=> UDP-glucuronate + 2 NADH + 2 H+ (R00286, EC 1.1.1.22). Catalysed by UDPglucose 6-dehydrogenase: Q2T83_05905.
2. UDP-glucuronate <=> UDP-D-galacturonate (R01385, EC 5.1.3.6). Catalysed by UDP-glucuronate 4-epimerase: Q2T83_15760.

Reaction sequence 32 (genes listed for only part of it)
1. Acetyl-CoA + Oxaloacetate <=> Citrate. Reaction R00351 (Q2T83_14025), as in step 1 of reaction sequence 7.
2. Citrate <=> Isocitrate. Reaction R01325 (acnA), as in step 2 of reaction sequence 7. Then: Reaction R01900 (acnA), as in step 2 of reaction sequence 7. Alternatively: Reaction R01324 (acnA), as in step 2 of reaction sequence 7.
3. Isocitrate <=> 2-Oxoglutarate. Reaction R01899 (icd), as in step 3 of reaction sequence 7. Then: Reaction R00268 (icd), as in step 3 of reaction sequence 7. Alternatively: Reaction R00267 (icd), as in step 3 of reaction sequence 7.
4. 2-Oxoglutarate + Enzyme N6-(lipoyl)lysine => [Dihydrolipoyllysine-residue succinyltransferase] S-succinyldihydrolipoyllysine. Reaction R00621 then R03316 or R01700. No gene is listed for this step.
5. [Dihydrolipoyllysine-residue succinyltransferase] S-succinyldihydrolipoyllysine => Succinyl-CoA + Enzyme N6-(dihydrolipoyl)lysine. Reaction R02570. No gene is listed for this step.
6. Enzyme N6-(dihydrolipoyl)lysine <=> Enzyme N6-(lipoyl)lysine. Enzyme N6-(dihydrolipoyl)lysine + NAD+ <=> Enzyme N6-(lipoyl)lysine + NADH + H+ (R07618, EC 1.8.1.4). Catalysed by dihydrolipoyl dehydrogenase: lpdA.
- Alternative to steps 4-5: 2-Oxoglutarate <=> Succinyl-CoA. 2 Reduced ferredoxin + Succinyl-CoA + CO2 + 2 H+ <=> 2 Oxidized ferredoxin + 2-Oxoglutarate + CoA (R01197, EC 1.2.7.11, 1.2.7.3). Catalysed by 2-oxoglutarate/2-oxoacid ferredoxin oxidoreductase subunit alpha: Q2T83_02905, Q2T83_05210, Q2T83_12580; 2-oxoglutarate/2-oxoacid ferredoxin oxidoreductase subunit beta: Q2T83_02910, Q2T83_05215, Q2T83_12620, Q2T83_12625; 2-oxoglutarate ferredoxin oxidoreductase subunit delta: Q2T83_12575; 2-oxoglutarate ferredoxin oxidoreductase subunit gamma: Q2T83_12630.
7. Succinyl-CoA <=> Succinate. ATP + Succinate + CoA <=> ADP + Orthophosphate + Succinyl-CoA (R00405, EC 6.2.1.5). Catalysed by succinyl-CoA synthetase alpha subunit: sucD (Q2T83_05055); succinyl-CoA synthetase beta subunit: sucC (Q2T83_15050).
8. Succinate <=> Fumarate. Quinone + Succinate <=> Hydroquinone + Fumarate (R02164, EC 1.3.5.1). Catalysed by succinate dehydrogenase flavoprotein subunit: sdhA (Q2T83_05040); succinate dehydrogenase iron-sulfur subunit: Q2T83_16785; succinate dehydrogenase membrane anchor subunit: sdhC (Q2T83_13190).
9. Fumarate <=> (S)-Malate. (S)-Malate <=> Fumarate + H2O (R01082, EC 4.2.1.2). Catalysed by fumarate hydratase, class II: Q2T83_02920.
10. (S)-Malate <=> Oxaloacetate. Reaction R00342 (mdh), as in step 2 of reaction sequence 30.

Reaction sequence 33 (genes listed for only part of it)
1. beta-D-Glucose 6-phosphate <=> D-Glucono-1,5-lactone 6-phosphate. Reaction R02736 (zwf), as in step 1 of reaction sequence 13. Alternatively: Reaction R10907 (zwf), as in step 1 of reaction sequence 13.
2. D-Glucono-1,5-lactone 6-phosphate <=> 6-Phospho-D-gluconate. Reaction R02035 (Q2T83_12465), as in step 2 of reaction sequence 13.
3. 6-Phospho-D-gluconate <=> D-Ribulose 5-phosphate. Reaction R01528 (gnd), as in step 3 of reaction sequence 13. Alternatively: Reaction R10221 (gnd), as in step 3 of reaction sequence 13.
4. D-Ribulose 5-phosphate <=> D-Xylulose 5-phosphate (R01529, EC 5.1.3.1). Catalysed by ribulose-phosphate 3-epimerase: rpe (Q2T83_17840).
5. From the product of step 3: D-Ribulose 5-phosphate <=> D-Ribose 5-phosphate. D-Ribose 5-phosphate <=> D-Ribulose 5-phosphate (R01056, EC 5.3.1.6). Catalysed by ribose 5-phosphate isomerase B: Q2T83_17340.
6. D-Ribose 5-phosphate + D-Xylulose 5-phosphate <=> Sedoheptulose 7-phosphate + D-Glyceraldehyde 3-phosphate. Sedoheptulose 7-phosphate + D-Glyceraldehyde 3-phosphate <=> D-Ribose 5-phosphate + D-Xylulose 5-phosphate (R01641, EC 2.2.1.1). Catalysed by transketolase: Q2T83_09735.
7. Sedoheptulose 7-phosphate + D-Glyceraldehyde 3-phosphate <=> D-Erythrose 4-phosphate + D-Fructose 6-phosphate. Reaction R08575. No gene is listed for this step.
8. D-Erythrose 4-phosphate + D-Xylulose 5-phosphate <=> D-Fructose 6-phosphate + D-Glyceraldehyde 3-phosphate. D-Fructose 6-phosphate + D-Glyceraldehyde 3-phosphate <=> D-Erythrose 4-phosphate + D-Xylulose 5-phosphate (R01067, EC 2.2.1.1). Catalysed by transketolase: Q2T83_09735.
9. D-Fructose 6-phosphate <=> alpha-D-Glucose 6-phosphate. Reaction R13199 (Q2T83_00730), as in step 2 of reaction sequence 4.
10. alpha-D-Glucose 6-phosphate <=> beta-D-Glucose 6-phosphate (R02739, EC 5.3.1.9). Catalysed by glucose-6-phosphate isomerase, archaeal: Q2T83_00730.

Reaction sequence 34 (genes listed for only part of it)
1. Acetyl-CoA <=> Pyruvate. 2 Reduced ferredoxin + Acetyl-CoA + CO2 + 2 H+ <=> 2 Oxidized ferredoxin + Pyruvate + CoA (R01196, EC 1.2.7.1, 1.2.7.11). Catalysed by pyruvate ferredoxin oxidoreductase alpha subunit: porA (Q2T83_15240); pyruvate ferredoxin oxidoreductase beta subunit: Q2T83_15225; pyruvate ferredoxin oxidoreductase gamma subunit: Q2T83_15245; 2-oxoglutarate/2-oxoacid ferredoxin oxidoreductase subunit alpha: Q2T83_02905, Q2T83_05210, Q2T83_12580; 2-oxoglutarate/2-oxoacid ferredoxin oxidoreductase subunit beta: Q2T83_02910, Q2T83_05215, Q2T83_12620, Q2T83_12625.
2. Pyruvate <=> Phosphoenolpyruvate. ATP + Pyruvate + Orthophosphate <=> AMP + Phosphoenolpyruvate + Diphosphate (R00206, EC 2.7.9.1). Catalysed by pyruvate, orthophosphate dikinase: ppdK (Q2T83_12970).
3. Phosphoenolpyruvate <=> Oxaloacetate. Reaction R00345 (ppcA), as in step 1 of reaction sequence 30.
4. Oxaloacetate <=> (S)-Malate. Reaction R00342 (mdh), as in step 2 of reaction sequence 30.
5. (S)-Malate <=> Fumarate. Reaction R01082 (Q2T83_02920), as in step 9 of reaction sequence 32.
6. Fumarate <=> Succinate. Reaction R02164 (sdhA, Q2T83_16785, sdhC), as in step 8 of reaction sequence 32.
7. Succinate <=> Succinyl-CoA. Reaction R00405 (sucD, sucC), as in step 7 of reaction sequence 32.
8. Succinyl-CoA <=> 2-Oxoglutarate. Reaction R01197 (Q2T83_02905, Q2T83_05210, Q2T83_12580, Q2T83_02910, Q2T83_05215, Q2T83_12620, Q2T83_12625, Q2T83_12575, Q2T83_12630), as in the alternative to steps 4-5 of reaction sequence 32.
9. 2-Oxoglutarate <=> Isocitrate. Reaction R00267 (icd), as in step 3 of reaction sequence 7.
10. Isocitrate <=> cis-Aconitate. Reaction R01900 (acnA), as in step 2 of reaction sequence 7.
11. cis-Aconitate <=> Citrate. Reaction R01325 (acnA), as in step 2 of reaction sequence 7.
12. Citrate <=> (3S)-Citryl-CoA. Reaction R01322. No gene is listed for this step.
13. (3S)-Citryl-CoA <=> Oxaloacetate + Acetyl-CoA. Reaction R00354. No gene is listed for this step.

Reaction sequence 35 (genes listed for only part of it)
1. GTP <=> Formamidopyrimidine nucleoside triphosphate. GTP + H2O <=> Formamidopyrimidine nucleoside triphosphate (R00428, EC 3.5.4.16). Catalysed by GTP cyclohydrolase IB: Q2T83_11820.
2. Formamidopyrimidine nucleoside triphosphate <=> 2,5-Diaminopyrimidine nucleoside triphosphate. Formamidopyrimidine nucleoside triphosphate + H2O <=> 2,5-Diaminopyrimidine nucleoside triphosphate + Formate (R05046, EC 3.5.4.16). Catalysed by GTP cyclohydrolase IB: Q2T83_11820.
3. 2,5-Diaminopyrimidine nucleoside triphosphate <=> 2,5-Diamino-6-(5'-triphosphoryl-3',4'-trihydroxy-2'-oxopentyl)-amino-4-oxopyrimidine (R05048, EC 3.5.4.16). Catalysed by GTP cyclohydrolase IB: Q2T83_11820.
4. 2,5-Diamino-6-(5'-triphosphoryl-3',4'-trihydroxy-2'-oxopentyl)-amino-4-oxopyrimidine <=> 7,8-Dihydroneopterin 3'-triphosphate. 7,8-Dihydroneopterin 3'-triphosphate + H2O <=> 2,5-Diamino-6-(5'-triphosphoryl-3',4'-trihydroxy-2'-oxopentyl)-amino-4-oxopyrimidine (R04639, EC 3.5.4.16). Catalysed by GTP cyclohydrolase IB: Q2T83_11820.
5. 7,8-Dihydroneopterin 3'-triphosphate <=> Dihydroneopterin phosphate. Reaction R04638. No gene is listed for this step.
6. Dihydroneopterin phosphate <=> 7,8-Dihydroneopterin. Reaction R04621. No gene is listed for this step.
7. 7,8-Dihydroneopterin <=> 6-(Hydroxymethyl)-7,8-dihydropterin. 7,8-Dihydroneopterin <=> Glycolaldehyde + 6-(Hydroxymethyl)-7,8-dihydropterin (R03504, EC 4.1.2.25). Catalysed by 7,8-dihydroneopterin aldolase/epimerase/oxygenase: folB (Q2T83_17430).
8. 6-(Hydroxymethyl)-7,8-dihydropterin <=> 6-Hydroxymethyl-7,8-dihydropterin diphosphate. ATP + 6-(Hydroxymethyl)-7,8-dihydropterin <=> AMP + 6-Hydroxymethyl-7,8-dihydropterin diphosphate (R03503, EC 2.7.6.3). Catalysed by 2-amino-4-hydroxy-6-hydroxymethyldihydropteridine diphosphokinase: folK (Q2T83_17435).
9. From the product of step 7: 6-(Hydroxymethyl)-7,8-dihydropterin <=> Dihydropteroate. 6-(Hydroxymethyl)-7,8-dihydropterin + 4-Aminobenzoate <=> Dihydropteroate + H2O (R03066, EC 2.5.1.15). Catalysed by dihydropteroate synthase: folP (Q2T83_06875).
10. From the product of step 8: 6-Hydroxymethyl-7,8-dihydropterin diphosphate <=> Dihydropteroate. 6-Hydroxymethyl-7,8-dihydropterin diphosphate + 4-Aminobenzoate <=> Diphosphate + Dihydropteroate (R03067, EC 2.5.1.15). Catalysed by dihydropteroate synthase: folP.
11. Dihydropteroate <=> Dihydrofolate. ATP + Dihydropteroate + L-Glutamate <=> ADP + Orthophosphate + Dihydrofolate (R02237, EC 6.3.2.12, 6.3.2.17). Catalysed by dihydrofolate synthase / folylpolyglutamate synthase: Q2T83_12270.
12. Dihydrofolate <=> Tetrahydrofolate. Reaction R00936 or R00939. No gene is listed for this step.

Reaction sequence 36 (genes listed for only part of it)
1. L-Glutamate <=> L-Glutamyl-tRNA(Glu). tRNA(Glu) + L-Glutamate + ATP <=> L-Glutamyl-tRNA(Glu) + Diphosphate + AMP (R05578, EC 6.1.1.17). Catalysed by glutamyl-tRNA synthetase: gltX (Q2T83_06240).
2. L-Glutamyl-tRNA(Glu) <=> (S)-4-Amino-5-oxopentanoate. L-Glutamyl-tRNA(Glu) + NADPH + H+ <=> (S)-4-Amino-5-oxopentanoate + tRNA(Glu) + NADP+ (R04109, EC 1.2.1.70). Catalysed by glutamyl-tRNA reductase: hemA (Q2T83_11885).
3. (S)-4-Amino-5-oxopentanoate <=> 5-Aminolevulinate. 5-Aminolevulinate <=> (S)-4-Amino-5-oxopentanoate (R02272, EC 5.4.3.8). Catalysed by glutamate-1-semialdehyde 2,1-aminomutase: hemL (Q2T83_05825).
4. 5-Aminolevulinate <=> Porphobilinogen. 2 5-Aminolevulinate <=> Porphobilinogen + 2 H2O (R00036, EC 4.2.1.24). Catalysed by porphobilinogen synthase: hemB (Q2T83_17415).
5. Porphobilinogen <=> Hydroxymethylbilane. 4 Porphobilinogen + H2O <=> Hydroxymethylbilane + 4 Ammonia (R00084, EC 2.5.1.61). Catalysed by hydroxymethylbilane synthase: hemC (Q2T83_09640).
6. Hydroxymethylbilane <=> Uroporphyrinogen III. Hydroxymethylbilane <=> Uroporphyrinogen III + H2O (R03165, EC 4.2.1.75). Catalysed by uroporphyrinogen III methyltransferase / synthase: cobA (Q2T83_02385), Q2T83_02660.
7. Uroporphyrinogen III <=> Coproporphyrinogen III. Uroporphyrinogen III <=> Coproporphyrinogen III + 4 CO2 (R03197, EC 4.1.1.37). Catalysed by uroporphyrinogen decarboxylase: hemE (Q2T83_06040), Q2T83_08505, Q2T83_12795, Q2T83_12905, Q2T83_16730.
8. Coproporphyrinogen III <=> Protoporphyrinogen IX. Reaction R03220 or R06895. No gene is listed for this step.
9. Protoporphyrinogen IX <=> Protoporphyrin. Protoporphyrinogen IX + 3 Oxygen <=> Protoporphyrin + 3 Hydrogen peroxide (R03222, EC 1.3.3.4). Catalysed by protoporphyrinogen/coproporphyrinogen III oxidase: hemG (Q2T83_04010).
10. Protoporphyrin <=> Heme. Protoporphyrin + Fe2+ <=> Heme + 2 H+ (R00310, EC 4.98.1.1). Catalysed by protoporphyrin/coproporphyrin ferrochelatase: hemH (Q2T83_02300).

Reaction sequence 37 (genes listed for only part of it)
1. GTP <=> 2,5-Diamino-6-(5-phospho-D-ribosylamino)pyrimidin-4(3H)-one. GTP + 4 H2O <=> Formate + 2,5-Diamino-6-(5-phospho-D-ribosylamino)pyrimidin-4(3H)-one + 2 Orthophosphate (R00425, EC 3.5.4.25). Catalysed by 3,4-dihydroxy 2-butanone 4-phosphate synthase / GTP cyclohydrolase II: Q2T83_12510.
2. 2,5-Diamino-6-(5-phospho-D-ribosylamino)pyrimidin-4(3H)-one <=> 5-Amino-6-(5'-phosphoribosylamino)uracil. 2,5-Diamino-6-(5-phospho-D-ribosylamino)pyrimidin-4(3H)-one + H2O <=> 5-Amino-6-(5'-phosphoribosylamino)uracil + Ammonia (R03459, EC 3.5.4.26). Catalysed by diaminohydroxyphosphoribosylaminopyrimidine deaminase / 5-amino-6-(5-phosphoribosylamino)uracil reductase: ribD (Q2T83_06445).
3. 5-Amino-6-(5'-phosphoribosylamino)uracil <=> 5-Amino-6-(5'-phospho-D-ribitylamino)uracil. 5-Amino-6-(5'-phospho-D-ribitylamino)uracil + NADP+ <=> 5-Amino-6-(5'-phosphoribosylamino)uracil + NADPH + H+ (R03458, EC 1.1.1.193). Catalysed by diaminohydroxyphosphoribosylaminopyrimidine deaminase / 5-amino-6-(5-phosphoribosylamino)uracil reductase: ribD.
4. 5-Amino-6-(5'-phospho-D-ribitylamino)uracil <=> 5-Amino-6-(1-D-ribitylamino)uracil. Reaction R07280. No gene is listed for this step.
5. New starting compound: D-Ribulose 5-phosphate <=> L-3,4-Dihydroxybutan-2-one 4-phosphate. D-Ribulose 5-phosphate <=> L-3,4-Dihydroxybutan-2-one 4-phosphate + Formate (R07281, EC 4.1.99.12). Catalysed by 3,4-dihydroxy 2-butanone 4-phosphate synthase / GTP cyclohydrolase II: Q2T83_12510.

Name of this pathway: Metabolic pathways - Fervidibacter sacchari
KEGG pathway fsh01100
